Path2Models BMID000000142492: Biosynthesis of unsaturated fatty acids
Organism: Mycobacterium smegmatis (strain ATCC 700084 / mc(2)155)
14 reactions and 23 genes.
The model assigns no subsystems; reactions are grouped by the KEGG pathway of their KEGG reaction, so a group may be only a fragment of its pathway. Arrows are two-way because the pipeline did not curate directions.

1. Acyl-[acyl-carrier-protein],hydrogen-donor:oxygen oxidoreductase, EC 1.14.19.2
   Oleoyl-[acyl-carrier protein] + 2 H2O + an oxidized electron acceptor <=> Octadecanoyl-[acyl-carrier protein] + AH2 + dioxygen  (intracellular)
   Genes: MSMEI_5110 or MSMEI_5619

2. R07765, EC 1.3.1.93
   H(+) + NADH(2-) + (2E)-Octadecenoyl-[acp] <=> Octadecanoyl-[acyl-carrier protein] + NAD(+)  (intracellular)
   Genes: MSMEI_4637

3. steroyl-CoA,hydrogen-donor:oxygen oxidoreductase, EC 1.14.19.1
   2 H(+) + 2 ferrocytochrome b5 + stearoyl-CoA(4-) + dioxygen <=> 2 ferricytochrome b5 + 2 H2O + oleoyl-CoA(4-)  (intracellular)
   Genes: MSMEI_5110 or MSMEI_5619

4. Oleoyl-CoA hydrolase, EC 3.1.2.-, 3.1.2.2, 3.1.2.20
   H2O + oleoyl-CoA(4-) <=> H(+) + CoA + oleate  (intracellular)
   Genes: MSMEI_2864 or MSMEI_3146

5. R07763, EC 1.1.1.100
   H(+) + 3-Oxostearoyl-[acp] + NADPH <=> 3-Hydroxyoctadecanoyl-[acp] + NADP(+)  (intracellular)
   Genes: MSMEI_0262 or MSMEI_0365 or MSMEI_0638 or MSMEI_0698 or MSMEI_0763 or MSMEI_1125 or MSMEI_2154 or MSMEI_2476 or MSMEI_3733 or MSMEI_4065 or MSMEI_4071 or MSMEI_4711 or MSMEI_5157 or MSMEI_5743 or MSMEI_5851 or MSMEI_4637

6. R07764, EC 4.2.1.134
   H2O + (2E)-Octadecenoyl-[acp] <=> 3-Hydroxyoctadecanoyl-[acp]  (intracellular)
   Genes: MSMEI_4637

7. R07759, EC 1.1.1.-, 1.1.1.211, 1.1.1.330
   H(+) + 3-oxooctadecanoyl-CoA(4-) + NADPH <=> 3-hydroxyoctadecanoyl-CoA(4-) + NADP(+)  (intracellular)
   Genes: MSMEI_0262 or MSMEI_0365 or MSMEI_0638 or MSMEI_0698 or MSMEI_0763 or MSMEI_1125 or MSMEI_2154 or MSMEI_2476 or MSMEI_3733 or MSMEI_4065 or MSMEI_4071 or MSMEI_4711 or MSMEI_5157 or MSMEI_5743 or MSMEI_5851

8. R07762, EC 2.3.1.179, 2.3.1.199, 2.3.1.41
   CO(2) + 3-Oxostearoyl-[acp] + holo-[acyl-carrier protein] <=> carboxyacetyl-[acyl-carrier protein] + palmitoyl-[acyl-carrier protein]  (intracellular)
   Genes: MSMEI_4637

9. R07950, EC 1.3.3.6
   FAD + (6Z,9Z,12Z,15Z,18Z)-Tetracosapentaenoyl-CoA <=> FADH2 + (2E,6Z,9Z,12Z,15Z,18Z)-Tetracosahexa-2,6,9,12,15,18-enoyl-CoA  (intracellular)
   Genes: MSMEI_4364

10. R07951, EC 4.2.1.-
   H2O + (2E,6Z,9Z,12Z,15Z,18Z)-Tetracosahexa-2,6,9,12,15,18-enoyl-CoA <=> (6Z,9Z,12Z,15Z,18Z)-3-Hydroxytetracosapenta-6,9,12,15,18-enoyl-CoA  (intracellular)
   Genes: MSMEI_5568

11. Stearoyl-CoA hydrolase, EC 3.1.2.2, 3.1.2.20
   H2O + stearoyl-CoA(4-) <=> H(+) + CoA + stearate  (intracellular)
   Genes: MSMEI_2864 or MSMEI_3146

12. Palmitoyl-CoA hydrolase, EC 3.1.2.2, 3.1.2.22
   H2O + palmitoyl-CoA <=> H(+) + palmitate + CoA  (intracellular)
   Genes: MSMEI_2864 or MSMEI_3146 or MSMEI_4153

13. R07934, EC 1.3.3.6
   FAD + (6Z,9Z,12Z,15Z,18Z,21Z)-Tetracosahexaenoyl-CoA <=> FADH2 + (2E,6Z,9Z,12Z,15Z,18Z,21Z)-Tetracosahepta-2,6,9,12,15,18,21-enoyl- CoA  (intracellular)
   Genes: MSMEI_4364

14. R07935, EC 4.2.1.-, 4.2.1.74
   H2O + (2E,6Z,9Z,12Z,15Z,18Z,21Z)-Tetracosahepta-2,6,9,12,15,18,21-enoyl- CoA <=> (6Z,9Z,12Z,15Z,18Z,21Z)-3-Hydroxytetracosahexa-6,9,12,15,18,21- enoyl-CoA  (intracellular)
   Genes: MSMEI_5568